Biosynthesis of siderophore group nonribosomal peptides in an organism or community that the file does not name
Subsystem of Automatically generated from KEGG database (SysBioChalmers/RAVEN), a genome-scale metabolic model of an organism or community that the file does not name. It holds 5 reactions.

reaction | equation | compartment | EC | gene rule | PMID
R01717: chorismate hydroxymutase | Chorismate <=> Isochorismate | several | 5.4.4.2 | - | -
R03037: isochorismate pyruvate-hydrolase | H2O + Isochorismate <=> Pyruvate + 2,3-Dihydroxy-2,3-dihydrobenzoate | several | 3.3.2.1 | - | -
R06602: isochorismate pyruvate-lyase (salicylate-forming) | Isochorismate <=> Pyruvate + SALC | several | 4.2.99.21 | - | -
R01505: 2,3-dihydro-2,3-dihydroxybenzoate:NAD+ oxidoreductase | NAD + 2,3-Dihydroxy-2,3-dihydrobenzoate <=> NADH + H+ + 2,3-Dihydroxybenzoate | several | 1.3.1.28 | - | -
R07644: 2,3-dihydroxybenzoate:L-serine ligase | 6 ATP + 3 L-Serine + 3 2,3-Dihydroxybenzoate <=> 6 PPi + 6 AMP + Enterobactin | several | 6.3.2.14 | - | -